One subsystem of SRR9275004.asm1 (Gibbons-Lab/2021_microbiome_course_data), a genome-scale metabolic model of an organism or community that the file does not name: 107 reactions and 76 genes.
The model file names no subsystems; reactions are grouped by the subsystem or pathway that their identifiers have in BiGG, VMH, KEGG or MetaCyc, so a group may be only a fragment of its pathway.

1. S-Propane-1,2-diol facilitated transport
   (S)-Propane-1,2-diol [extracellular space] <-> (S)-Propane-1,2-diol [cytosol]
   Genes: k141_33_69

2. Lacaldehyde reductase (S-propane-1,2-diol forming), EC 1.1.1.77
   H+ + L-Lactaldehyde + Nicotinamide adenine dinucleotide - reduced <-> (S)-Propane-1,2-diol + Nicotinamide adenine dinucleotide  (cytosol)
   Genes: k141_14_7 or k141_28_168 or k141_71_158 or k141_71_63

3. 2-dehydro-3-deoxy-D-arabinonate Aldolase
   2-dehydro-3-deoxy-D-arabinonate <-> Glycolaldehyde + Pyruvate  (cytosol)
   Genes: k141_29_17

4. 2-dehydro-D-gluconate reductase (NADH)
   2-Dehydro-D-gluconate + H+ + Nicotinamide adenine dinucleotide - reduced -> D-Gluconate + Nicotinamide adenine dinucleotide  (cytosol)
   Genes: k141_15_68

5. 5-keto-D-gluconate 5-reductase
   D-Gluconate + Nicotinamide adenine dinucleotide <-> 5-Dehydro-D-gluconate + H+ + Nicotinamide adenine dinucleotide - reduced  (cytosol)
   Genes: k141_65_33

6. 5-dehydro-D-gluconate reductase, EC 1.1.1.69
   5-Dehydro-D-gluconate + H+ + Nicotinamide adenine dinucleotide phosphate - reduced -> D-Gluconate + Nicotinamide adenine dinucleotide phosphate  (cytosol)
   Genes: k141_65_33

7. Gluconokinase, EC 2.7.1.12
   ATP + D-Gluconate -> 6-Phospho-D-gluconate + ADP + H+  (cytosol)
   Genes: k141_49_17 or k141_51_23

8. Phosphogluconate phosphatase
   6-Phospho-D-gluconate + H2O -> D-Gluconate + Phosphate  (cytosol)
   Genes: k141_33_156

9. L-idonate 5-dehydrogenase, EC 1.1.1.264, 1.1.1.366
   5-Dehydro-D-gluconate + H+ + Nicotinamide adenine dinucleotide - reduced <-> L-Idonate + Nicotinamide adenine dinucleotide  (cytosol)

10. 2-dehydro-D-gluconate reductase (NADPH), EC 1.1.1.215
   2-Dehydro-D-gluconate + H+ + Nicotinamide adenine dinucleotide phosphate - reduced -> D-Gluconate + Nicotinamide adenine dinucleotide phosphate  (cytosol)
   Genes: k141_15_68

11. N-Acetylneuraminate lyase, EC 4.1.3.3
   N-Acetylneuraminate -> N-Acetyl-D-mannosamine + Pyruvate  (cytosol)
   Genes: k141_29_17

12. N-acetyl-D-mannosamine kinase, EC 2.7.1.60
   N-Acetyl-D-mannosamine + ATP -> N-Acetyl-D-mannosamine 6-phosphate + ADP + H+  (cytosol)
   Genes: k141_71_19 or k141_71_46

13. N-acetylmannosamine 6-phosphate epimerase, EC 5.1.3.9
   N-Acetyl-D-mannosamine 6-phosphate <-> N-Acetyl-D-glucosamine 6-phosphate  (cytosol)

14. N-acetylglucosamine-6-phosphate deacetylase, EC 3.5.1.25
   N-Acetyl-D-glucosamine 6-phosphate + H2O -> Acetate + D-Glucosamine 6-phosphate  (cytosol)
   Genes: k141_26_115

15. Glucosamine-6-phosphate deaminase, EC 3.5.99.6
   D-Glucosamine 6-phosphate + H2O -> D-Fructose 6-phosphate + Ammonium  (cytosol)
   Genes: k141_26_116

16. D-fructose 6-phosphate phosphatase
   D-Fructose 6-phosphate + H2O -> D-Fructose + Phosphate  (cytosol)
   Genes: k141_17_11 or k141_28_82

17. Hexokinase (D-fructose:ATP), EC 2.7.1.1, 2.7.1.4
   ATP + D-Fructose -> ADP + D-Fructose 6-phosphate + H+  (cytosol)
   Genes: k141_26_118 or k141_26_120 or k141_26_28 or k141_71_44

18. Mannitol-1-phosphate 5-dehydrogenase, EC 1.1.1.17
   D-Mannitol 1-phosphate + Nicotinamide adenine dinucleotide <-> D-Fructose 6-phosphate + H+ + Nicotinamide adenine dinucleotide - reduced  (cytosol)

19. Mannose-6-phosphate isomerase, EC 5.3.1.8
   D-Mannose 6-phosphate <-> D-Fructose 6-phosphate  (cytosol)
   Genes: k141_32_2 or k141_40_55

20. Sorbitol-6-phosphate dehydrogenase, EC 1.1.1.140
   Nicotinamide adenine dinucleotide + D-Sorbitol 6-phosphate <-> D-Fructose 6-phosphate + H+ + Nicotinamide adenine dinucleotide - reduced  (cytosol)

21. Xylose isomerase, EC 5.3.1.5
   D-Glucose <-> D-Fructose  (cytosol)
   Genes: k141_71_33

22. Adenosine hydrolase, EC 3.2.2.1, 3.2.2.7, 3.2.2.8
   Adenosine + H2O -> Adenine + D-Ribose  (cytosol)
   Genes: k141_15_132 or k141_46_59 or k141_63_1

23. Ribokinase, EC 2.7.1.15
   ATP + D-Ribose -> ADP + H+ + Alpha-D-Ribose 5-phosphate  (cytosol)
   Genes: k141_26_28 or k141_46_61

24. Phosphopentomutase, EC 5.4.2.2, 5.4.2.7
   Alpha-D-Ribose 1-phosphate <-> Alpha-D-Ribose 5-phosphate  (cytosol)
   Genes: k141_29_23 or k141_71_105

25. Ribose 5-phosphate phosphatase
   H2O + Alpha-D-Ribose 5-phosphate -> Phosphate + D-Ribose  (cytosol)
   Genes: k141_17_11 or k141_28_82

26. Alcohol dehydrogenase (methanol), EC 1.1.1.244
   Methanol + Nicotinamide adenine dinucleotide <-> Formaldehyde + H+ + Nicotinamide adenine dinucleotide - reduced  (cytosol)
   Genes: k141_14_7 or k141_71_158 or k141_71_63

27. Alcohol dehydrogenase (butanol), EC 1.1.1.-
   Butanol + Nicotinamide adenine dinucleotide <-> Butanal + H+ + Nicotinamide adenine dinucleotide - reduced  (cytosol)
   Genes: k141_71_154 or k141_71_63

28. Aldehyde dehydrogenase (butanal, NAD)
   Butanal + H2O + Nicotinamide adenine dinucleotide -> Butyrate (n-C4:0) + 2 H+ + Nicotinamide adenine dinucleotide - reduced  (cytosol)
   Genes: k141_28_168

29. Aldehyde dehydrogenase (phenylacetaldehyde, NAD), EC 1.2.1.39, 1.2.1.5
   H2O + Nicotinamide adenine dinucleotide + Phenylacetaldehyde <-> 2 H+ + Nicotinamide adenine dinucleotide - reduced + Phenylacetic acid  (cytosol)
   Genes: k141_28_168

30. L-arabinose isomerase, EC 5.3.1.4, 5.3.1.5
   L-Arabinose <-> L-Ribulose  (cytosol)
   Genes: k141_51_21

31. L-ribulokinase (L-ribulose), EC 2.7.1.16
   ATP + L-Ribulose -> ADP + H+ + L-Ribulose 5-phosphate  (cytosol)
   Genes: k141_26_159 or k141_51_23

32. L-ribulose-phosphate 4-epimerase, EC 5.1.3.4
   L-Ribulose 5-phosphate <-> D-Xylulose 5-phosphate  (cytosol)
   Genes: k141_51_22 or k141_53_11

33. L-ascorbate 6-phosphate lactonase, EC 3.1.1.-
   L-ascorbate-6-phosphate + H2O -> 3-keto-L-gulonate-6-phosphate + H+  (cytosol)

34. 3-keto-L-gulonate 6-phosphate decarboxylase, EC 4.1.1.85
   3-keto-L-gulonate-6-phosphate + H+ -> CO2 + L-Xylulose 5-phosphate  (cytosol)

35. L-xylulose 5-phosphate 3-epimerase, EC 5.-.-.-, 5.1.3.22
   L-Xylulose 5-phosphate -> L-Ribulose 5-phosphate  (cytosol)

36. 6-phospho-beta-glucosidase
   6-Phospho-beta-D-glucosyl-(1,4)-D-glucose + H2O -> D-Glucose 6-phosphate + D-Glucose  (cytosol)

37. Phosphoglucomutase, EC 5.4.2.2, 5.4.2.5, 5.4.2.8
   D-Glucose 1-phosphate <-> D-Glucose 6-phosphate  (cytosol)
   Genes: k141_29_23 or k141_33_156 or k141_71_105

38. 3,5-cyclic-nucleotide phosphodiesterase
   Cyclic diguanosine monophosphate + H2O -> 5-Phosphoguanylyl(3->5)guanosine + H+  (cytosol)
   Genes: k141_15_36

39. Cytidine hydrolase, EC 3.2.2.3, 3.2.2.8
   Cytidine + H2O -> Cytosine + D-Ribose  (cytosol)
   Genes: k141_46_59

40. Diacetylchitobiose-6-phosphate hydrolase
   Diacetylchitobiose-6-phosphate + H2O -> N-Acetyl-D-glucosamine 6-phosphate + N-Acetyl-D-glucosamine  (cytosol)

41. 2,5-diketo-D-gluconate reductase
   2,5-diketo-D-gluconate + H+ + Nicotinamide adenine dinucleotide phosphate - reduced -> 2-Dehydro-L-gulonate + Nicotinamide adenine dinucleotide phosphate  (cytosol)
   Genes: k141_26_160 or k141_51_5

42. 2-dehydro-L-gulonate reductase (NADH)
   2-Dehydro-L-gulonate + H+ + Nicotinamide adenine dinucleotide - reduced -> L-Idonate + Nicotinamide adenine dinucleotide  (cytosol)
   Genes: k141_15_68

43. 2-dehydro-L-gulonate reductase (NADPH)
   2-Dehydro-L-gulonate + H+ + Nicotinamide adenine dinucleotide phosphate - reduced -> L-Idonate + Nicotinamide adenine dinucleotide phosphate  (cytosol)
   Genes: k141_15_68

44. 2,5-diketo-D-gluconate reductase (NADH)
   2,5-diketo-D-gluconate + H+ + Nicotinamide adenine dinucleotide - reduced -> 5-Dehydro-D-gluconate + Nicotinamide adenine dinucleotide  (cytosol)
   Genes: k141_15_68

45. 2,5-diketo-D-gluconate reductase (NADPH), EC 1.1.1.215
   2,5-diketo-D-gluconate + H+ + Nicotinamide adenine dinucleotide phosphate - reduced -> 5-Dehydro-D-gluconate + Nicotinamide adenine dinucleotide phosphate  (cytosol)
   Genes: k141_15_68

46. Deoxyribokinase, EC 2.7.1.15
   ATP + Deoxyribose -> 2-Deoxy-D-ribose 5-phosphate + ADP + H+  (cytosol)
   Genes: k141_26_28 or k141_46_61

47. Deoxyribose-phosphate aldolase, EC 4.1.2.4
   2-Deoxy-D-ribose 5-phosphate -> Acetaldehyde + Glyceraldehyde 3-phosphate  (cytosol)

48. Aldehyde dehydrogenase (acetaldehyde, NAD), EC 1.2.1.3, 1.2.1.5
   Acetaldehyde + H2O + Nicotinamide adenine dinucleotide -> Acetate + 2 H+ + Nicotinamide adenine dinucleotide - reduced  (cytosol)
   Genes: k141_28_168

49. Aldehyde dehydrogenase (acetaldehyde, NADP), EC 1.2.1.-, 1.2.1.4, 1.2.1.5
   Acetaldehyde + H2O + Nicotinamide adenine dinucleotide phosphate -> Acetate + 2 H+ + Nicotinamide adenine dinucleotide phosphate - reduced  (cytosol)
   Genes: k141_28_168

50. Glyceraldehyde-3-phosphate phosphatase
   Glyceraldehyde 3-phosphate + H2O -> D-Glyceraldehyde + Phosphate  (cytosol)
   Genes: k141_28_82

51. Alcohol dehydrogenase (glycerol), EC 1.1.1.21, 1.1.1.72
   D-Glyceraldehyde + H+ + Nicotinamide adenine dinucleotide - reduced <-> Glycerol + Nicotinamide adenine dinucleotide  (cytosol)
   Genes: k141_28_133 or k141_71_154 or k141_71_158 or k141_71_63

52. Glycerol kinase, EC 2.7.1.30
   ATP + Glycerol -> ADP + Glycerol 3-phosphate + H+  (cytosol)
   Genes: k141_26_159

53. Glycerol-3-phosphate dehydrogenase (NADP), EC 1.1.1.94
   Glycerol 3-phosphate + Nicotinamide adenine dinucleotide phosphate <-> Dihydroxyacetone phosphate + H+ + Nicotinamide adenine dinucleotide phosphate - reduced  (cytosol)
   Genes: k141_84_4

54. Alkaline phosphatase, EC 3.1.3.1, 3.1.3.2
   Dihydroxyacetone phosphate + H2O -> Dihydroxyacetone + Phosphate  (cytosol)
   Genes: k141_15_11

55. Dihydroxyacetone phosphotransferase, EC 2.7.1.121
   Dihydroxyacetone + Phosphoenolpyruvate -> Dihydroxyacetone phosphate + Pyruvate  (cytosol)
   Genes: k141_33_70

56. L-fuculose 1-phosphate aldolase, EC 4.1.2.17
   L-Fuculose 1-phosphate <-> Dihydroxyacetone phosphate + L-Lactaldehyde  (cytosol)
   Genes: k141_51_22

57. Lactaldehyde dehydrogenase, EC 1.2.1.22
   H2O + L-Lactaldehyde + Nicotinamide adenine dinucleotide -> 2 H+ + L-Lactate + Nicotinamide adenine dinucleotide - reduced  (cytosol)
   Genes: k141_28_168

58. Lacaldehyde reductase (S-propane-1,2-diol forming)
   H+ + L-Lactaldehyde + Nicotinamide adenine dinucleotide phosphate - reduced -> (S)-Propane-1,2-diol + Nicotinamide adenine dinucleotide phosphate  (cytosol)
   Genes: k141_14_7

59. D-fructose 1-phosphate phosphatase
   D-Fructose 1-phosphate + H2O -> D-Fructose + Phosphate  (cytosol)
   Genes: k141_17_11 or k141_28_82

60. Beta-fructofuranosidase, EC 3.2.1.26
   H2O + Sucrose 6-phosphate -> D-Fructose + D-Glucose 6-phosphate  (cytosol)
   Genes: k141_15_135

61. A-galactosidase (melibiose), EC 3.2.1.22
   H2O + Melibiose -> D-Galactose + D-Glucose  (cytosol)
   Genes: k141_4_17

62. Galactokinase, EC 2.7.1.6
   ATP + D-Galactose <-> ADP + Alpha-D-Galactose 1-phosphate + H+  (cytosol)
   Genes: k141_70_6

63. UDPglucose--hexose-1-phosphate uridylyltransferase, EC 2.7.7.12
   Alpha-D-Galactose 1-phosphate + UDPglucose <-> D-Glucose 1-phosphate + UDPgalactose  (cytosol)
   Genes: k141_70_7

64. Maltodextrin phosphorylase (maltopentaose), EC 2.4.1.1
   Maltopentaose + Phosphate <-> D-Glucose 1-phosphate + Maltotetraose  (cytosol)
   Genes: k141_13_4

65. Maltodextrin phosphorylase (maltohexaose), EC 2.4.1.1
   Maltohexaose + Phosphate <-> D-Glucose 1-phosphate + Maltopentaose  (cytosol)
   Genes: k141_13_4

66. Maltodextrin phosphorylase (maltoheptaose), EC 2.4.1.1
   Maltoheptaose + Phosphate <-> D-Glucose 1-phosphate + Maltohexaose  (cytosol)
   Genes: k141_13_4

67. Amylomaltase (maltohexaose), EC 2.4.1.25
   Maltose + Maltohexaose -> D-Glucose + Maltoheptaose  (cytosol)
   Genes: k141_33_172 or k141_71_166

68. Maltodextrin glucosidase (maltoheptaose), EC 3.2.1.20
   H2O + Maltoheptaose -> D-Glucose + Maltohexaose  (cytosol)
   Genes: k141_4_3 or k141_66_25

69. Maltodextrin glucosidase (maltohexaose), EC 3.2.1.20
   H2O + Maltohexaose -> D-Glucose + Maltopentaose  (cytosol)
   Genes: k141_4_3 or k141_66_25

70. Amylomaltase (maltopentaose), EC 2.4.1.25
   Maltose + Maltopentaose -> D-Glucose + Maltohexaose  (cytosol)
   Genes: k141_33_172 or k141_71_166

71. Maltodextrin glucosidase (maltopentaose), EC 3.2.1.20, 3.2.1.74
   H2O + Maltopentaose -> D-Glucose + Maltotetraose  (cytosol)
   Genes: k141_4_3 or k141_66_25

72. Amylomaltase (maltotetraose), EC 2.4.1.25
   Maltose + Maltotetraose -> D-Glucose + Maltopentaose  (cytosol)
   Genes: k141_33_172 or k141_71_166

73. Maltodextrin glucosidase (maltotetraose)
   H2O + Maltotetraose -> D-Glucose + Maltotriose  (cytosol)
   Genes: k141_4_3 or k141_66_25

74. Amylomaltase (maltotriose), EC 2.4.1.25
   Maltose + Maltotriose -> D-Glucose + Maltotetraose  (cytosol)
   Genes: k141_33_172 or k141_71_166

75. Maltodextrin glucosidase (maltotriose), EC 3.2.1.20
   H2O + Maltotriose -> D-Glucose + Maltose  (cytosol)
   Genes: k141_15_90 or k141_4_3 or k141_66_25

76. Maltose trehalose isomerase, EC 5.4.99.16
   Trehalose <-> Maltose  (cytosol)
   Genes: k141_33_174 or k141_4_3 or k141_4_5

77. UDPglucose 4-epimerase, EC 5.1.3.2
   UDPglucose <-> UDPgalactose  (cytosol)
   Genes: k141_70_32 or k141_71_65 or k141_71_92

78. Galactitol-1-phosphate dehydrogenase, EC 1.1.1.251
   Galactitol 1-phosphate + Nicotinamide adenine dinucleotide <-> H+ + Nicotinamide adenine dinucleotide - reduced + D-Tagatose 6-phosphate  (cytosol)
   Genes: k141_28_133 or k141_71_162

79. 3-hydroxyadipyl-CoA dehydrogenase (NAD+), EC 1.1.1.157, 1.1.1.35
   (3S)-3-Hydroxyadipyl-CoA + Nicotinamide adenine dinucleotide <-> H+ + Nicotinamide adenine dinucleotide - reduced + 3-Oxoadipyl-CoA  (cytosol)
   Genes: k141_15_91

80. Hydroxypyruvate reductase (NADH), EC 1.1.1.26, 1.1.1.29, 1.1.1.81
   H+ + Hydroxypyruvate + Nicotinamide adenine dinucleotide - reduced -> (R)-Glycerate + Nicotinamide adenine dinucleotide  (cytosol)
   Genes: k141_15_68 or k141_26_139 or k141_26_144

81. Hydroxypyruvate reductase (NADPH), EC 1.1.1.79, 1.1.1.81
   H+ + Hydroxypyruvate + Nicotinamide adenine dinucleotide phosphate - reduced -> (R)-Glycerate + Nicotinamide adenine dinucleotide phosphate  (cytosol)
   Genes: k141_15_68 or k141_26_139

82. Acetyl-CoA:hexanoate-CoA transferase, EC 2.8.3.8
   Acetyl-CoA + Hexanoate (n-C6:0) -> Acetate + Hexanoyl-CoA (n-C6:0CoA)  (cytosol)

83. B-galactosidase, EC 3.2.1.108, 3.2.1.23
   H2O + Lactose -> D-Galactose + D-Glucose  (cytosol)
   Genes: k141_28_20 or k141_29_42 or k141_46_53

84. B-galactosidase, EC 3.2.1.108, 3.2.1.23
   H2O + Lactose -> D-Galactose + D-Glucose  (periplasm)
   Genes: k141_46_31

85. Malate decarboxylating oxidoreductase (decarboxylating), EC 1.1.1.83
   D-Malate + Nicotinamide adenine dinucleotide -> CO2 + Nicotinamide adenine dinucleotide - reduced + Pyruvate  (cytosol)
   Genes: k141_70_14

86. 3-Methylbutanoyl-CoA:(acceptor) 2,3-oxidoreductase, EC 1.3.8.4, 1.3.8.7, 1.3.99.10
   Flavin adenine dinucleotide oxidized + Isovaleryl-CoA <-> 3-Methylbut-2-enoyl-CoA + Flavin adenine dinucleotide reduced  (cytosol)

87. 2-methylcitrate dehydratase, EC 4.2.1.79
   2-Methylcitrate -> Cis-2-Methylaconitate + H2O  (cytosol)

88. 2-methylisocitrate dehydratase, EC 4.2.1.99
   Cis-2-Methylaconitate + H2O <-> Methylisocitrate  (cytosol)
   Genes: k141_26_64

89. Methylmalonyl-CoA decarboxylase, EC 4.1.1.41, 4.1.1.9
   H+ + (S)-Methylmalonyl-CoA -> CO2 + Propanoyl-CoA  (cytosol)
   Genes: k141_71_204

90. Phosphate acetyltransferase, EC 2.3.1.222, 2.3.1.8
   Phosphate + Propanoyl-CoA -> Coenzyme A + Propanoyl phosphate  (cytosol)
   Genes: k141_28_14

91. Propionate kinase, EC 2.7.2.15
   ADP + Propanoyl phosphate <-> ATP + Propionate (n-C3:0)  (cytosol)
   Genes: k141_28_15

92. 2-Oxobutanoate formate lyase, EC 2.3.1.54
   2-Oxobutanoate + Coenzyme A -> Formate + Propanoyl-CoA  (cytosol)
   Genes: k141_0_12 or (k141_0_11 and k141_0_12)

93. Phosphoglycolate phosphatase, EC 3.1.3.18
   2-Phosphoglycolate + H2O -> Glycolate + Phosphate  (cytosol)
   Genes: k141_28_82 or k141_33_156

94. Phosphomannomutase, EC 5.4.2.8
   D-Mannose 1-phosphate <-> D-Mannose 6-phosphate  (cytosol)
   Genes: k141_29_23 or k141_66_71 or k141_71_105

95. Mannose 6-phosphate phosphatase
   H2O + D-Mannose 6-phosphate -> D-Mannose + Phosphate  (cytosol)
   Genes: k141_17_11 or k141_28_82

96. Hexokinase (D-mannose:ATP), EC 2.7.1.1, 2.7.1.7
   ATP + D-Mannose -> ADP + H+ + D-Mannose 6-phosphate  (cytosol)
   Genes: k141_26_118 or k141_71_46

97. Propane-1,2-diol:NADP+ 1-oxidoreductase, EC 1.1.1
   H+ + D-Lactaldehyde + Nicotinamide adenine dinucleotide phosphate - reduced -> (R)-Propane-1,2-diol + Nicotinamide adenine dinucleotide phosphate  (cytosol)
   Genes: k141_14_7 or k141_26_160

98. Ribulose-5-Phosphate Phosphatase
   H2O + D-Ribulose 5-phosphate -> Phosphate + D-Ribulose  (cytosol)
   Genes: k141_28_82

99. Sucrose hydrolyzing enzyme, EC 2.4.1.10, 2.4.1.4, 2.4.1.9, 3.2.1.10, 3.2.1.20, 3.2.1.26, 3.2.1.48
   H2O + Sucrose -> D-Fructose + D-Glucose  (cytosol)
   Genes: k141_15_135 or k141_4_3

100. Trehalose-6-phosphate hydrolase, EC 3.2.1.122, 3.2.1.93
   H2O + Alpha,alpha'-Trehalose 6-phosphate -> D-Glucose 6-phosphate + D-Glucose  (cytosol)
   Genes: k141_4_3

101. Uridine hydrolase, EC 3.2.2.3
   H2O + Uridine -> D-Ribose + Uracil  (cytosol)
   Genes: k141_46_59

102. Xylose isomerase, EC 5.3.1.5
   D-Xylose <-> D-Xylulose  (cytosol)
   Genes: k141_71_33

103. Xylulokinase, EC 2.7.1.17
   ATP + D-Xylulose -> ADP + H+ + D-Xylulose 5-phosphate  (cytosol)
   Genes: k141_26_159 or k141_51_23 or k141_71_20

104. Gamma-glutamyl-gamma aminobutyric acid dehydrogenase, EC 1.2.1.-
   Gamma-glutamyl-gamma-butyraldehyde + H2O + Nicotinamide adenine dinucleotide phosphate <-> Gamma-glutamyl-gamma aminobutyric acid + 2 H+ + Nicotinamide adenine dinucleotide phosphate - reduced  (cytosol)

105. Gamma-glutamyl-gamma-aminobutyric acid hydrolase, EC 3.5.1.94
   Gamma-glutamyl-gamma aminobutyric acid + H2O -> 4-Aminobutanoate + L-Glutamate  (cytosol)
   Genes: k141_51_20

106. Gamma glutamyl putrescine synthase, EC 6.3.1.11
   ATP + L-Glutamate + Putrescine -> ADP + Gamma-glutamyl-putrescine + H+ + Phosphate  (cytosol)
   Genes: k141_26_150

107. Gamma glutamyl putrescine oxidase
   Gamma-glutamyl-putrescine + H2O + O2 -> Gamma-glutamyl-gamma-butyraldehyde + Hydrogen peroxide + Ammonium  (cytosol)

Subsystem: Alternate Carbon Metabolism